One subsystem of AGORA2 Escherichia coli S88, a genome-scale metabolic model of Escherichia coli S88, version 2.01: 21 reactions and 23 genes.

reaction | equation | compartment | EC | gene rule | PMID
Methyltransferase | 5 Methyltetrahydropteroyltri L glutamate + S-Adenosyl-L-homocysteine + H+ <-> S-Adenosyl-L-methionine + Tetrahydropteroyltri L glutamate | cytosol | 2.1.1.- | ECS88_RS22855 | -
S-adenosylhomocysteine nucleosidase reversible | S-Adenosyl-L-homocysteine + H2O <-> Adenine + S-Ribosyl-L-homocysteine | cytosol | 3.2.2.9 | ECS88_RS01725 and ECS88_RS01725 | -
S-ribosylhomocysteine cleavage enzyme | S-Ribosyl-L-homocysteine -> 4,5-dihydroxy-2,3-pentanedione + L-homocysteine | cytosol | 4.4.1.21 | ECS88_RS16180 | -
Cystathionine Beta-Synthase | L-homocysteine + L-serine -> L-cystathionine + H2O | cytosol | 4.2.1.22 | 585035.6.2573_5.peg or 585035.6.2579_7.peg | -
cystathionine b-lyase | L-cystathionine + H2O -> L-homocysteine + Ammonium + Pyruvate | cytosol | 4.4.1.8 | 585035.6.3320_18.peg | -
Methionine Synthase | 5-Methyltetrahydrofolate + L-homocysteine -> H+ + L-methionine + 5,6,7,8-Tetrahydrofolate | cytosol | 2.1.1.13 | 585035.6.4384.peg | -
Methionine Adenosyltransferase | ATP + H2O + L-methionine -> S-Adenosyl-L-methionine + phosphate + Diphosphate | cytosol | 2.5.1.6 | ECS88_RS17570 or ECS88_RS24920 or ECS88_RS17575 | -
L-methionine-S-oxide reductase, reversible | L-Methionine Sulfoxide + Reduced thioredoxin <-> H2O + L-methionine + Oxidized thioredoxin | cytosol | 1.8.4.13, 1.8.4.14 | ECS88_RS25670 | -
cysteine synthase (Thiosulfate) | O-Acetyl-L-serine + Reduced thioredoxin + thiosulfate(2-) <-> Acetate + L-cysteine + H+ + Sulfite + Oxidized thioredoxin | cytosol | 2.5.1.47 | ECS88_RS14460 | -
Cysteine Desulfhydrase | L-cysteine + H2O -> Hydrogen sulfide + Ammonium + Pyruvate | cytosol | 4.4.1.1 | ECS88_RS18380 | -
cysteine synthase | O-Acetyl-L-serine + Hydrogen sulfide -> Acetate + L-cysteine + H+ | cytosol | 2.5.1.47 | 585035.6.2573_5.peg or 585035.6.2579_7.peg | -
Cysteine racemase | L-cysteine <-> D-Cysteine | cytosol | - | - | -
D-cysteine desulfhydrase | D-Cysteine + H2O <-> Hydrogen sulfide + Ammonium + Pyruvate | cytosol | - | - | -
O-Acetyl-L-homoserine succinate-lyase (adding cysteine) | O-Acetyl-L-homoserine + L-cysteine -> Acetate + L-cystathionine + H+ | cytosol | 2.5.1.48 | 585035.6.4306.peg | -
O-succinylhomoserine lyase reversible | L-cysteine + O-Succinyl-L-homoserine <-> L-cystathionine + H+ + Succinate | cytosol | 4.2.99.9 | ECS88_RS23515 | -
O-succinylhomoserine lyase (elimination), reversible | H2O + O-Succinyl-L-homoserine <-> 2-Oxobutanoate + H+ + Ammonium + Succinate | cytosol | 4.2.99.9 | ECS88_RS23515 | -
5 methyltetrahydropteroyltriglutamate homocysteine S methyltransferase | 5 Methyltetrahydropteroyltri L glutamate + L-homocysteine -> L-methionine + Tetrahydropteroyltri L glutamate | cytosol | 2.1.1.14 | 585035.6.4176_18.peg | -
homoserine O-succinyltransferase | L-homoserine + Succinyl-CoA -> CoA + O-Succinyl-L-homoserine | cytosol | 2.3.1.46 | 585035.6.4379.peg | -
RE3009C | Phosphoadenosine phosphosulfate + Reduced thioredoxin -> 2 H+ + adenosine 3,5-bismonophosphate(4-) + Sulfite + Oxidized thioredoxin | cytosol | - | unknown gene and ECS88_RS16545 | -
Serine acetyltransferase (EC 2.3.1.30) | Acetyl-CoA + L-serine -> O-Acetyl-L-serine + CoA | cytosol | 2.3.1.30 | 585035.6.344_4.peg or 585035.6.3952_1.peg | -
L-Serine Ammonia-Lyase Ec:4.3.1.17 | L-serine -> Ammonium + Pyruvate | cytosol | 4.3.1.17 | (ECS88_RS10635 or ECS88_RS16735 or ECS88_RS18980) and (ECS88_RS10635 or ECS88_RS16735 or ECS88_RS18980) | -

Genes: ECS88_RS22855, ECS88_RS01725, ECS88_RS18380, 585035.6.2573_5.peg, 585035.6.2579_7.peg, ECS88_RS14460, 585035.6.3320_18.peg, 585035.6.4379.peg, ECS88_RS17570, ECS88_RS24920, ECS88_RS17575, 585035.6.4306.peg, 585035.6.4384.peg, ECS88_RS25670, 585035.6.4176_18.peg, ECS88_RS16545, ECS88_RS16180, 585035.6.344_4.peg, 585035.6.3952_1.peg, ECS88_RS23515, ECS88_RS10635, ECS88_RS16735, ECS88_RS18980

Subsystem: Methionine and cysteine metabolism